One subsystem of acAcidi (celawson87/reverseEcology), a genome-scale metabolic model of an organism or community that the file does not name: 6 reactions and 9 genes.
The model file names no subsystems; reactions are grouped by the subsystem or pathway that their identifiers have in BiGG, VMH, KEGG or MetaCyc, so a group may be only a fragment of its pathway.

reaction | equation | compartment | EC | gene rule | PMID
Chorismate hydroxymutase | Chorismate ⇌ Isochorismate | cytosol | 5.4.4.2, 5.4.99.6 | acAcidi_CDS_4515 | -
2-succinyl-5-enolpyruvyl-6-hydroxy-3-cyclohexene-1-carboxylate | 2-Oxoglutarate + H+ + Isochorismate → CO2 + 2-Succinyl-5-enolpyruvyl-6-hydroxy-3-cyclohexene-1-carboxylate | cytosol | 2.2.1.9 | acAcidi_CDS_4363 or acAcidi_CDS_3699 or acAcidi_CDS_4514 | -
L-Tyrosine:2-oxoglutarate aminotransferase | 2-Oxoglutarate + L-Tyrosine ⇌ L-Glutamate + p-hydroxyphenylpyruvate | cytosol | 2.6.1.1, 2.6.1.5, 2.6.1.57 | acAcidi_CDS_3779 and unknown gene | -
O-succinylbenzoate-CoA synthase | SHCHC → H2O + Succinylbenzoate | cytosol | 4.2.1.113 | acAcidi_CDS_4915 or acAcidi_CDS_3745 | -
O-Succinylbenzoate:CoA ligase (AMP-forming) | ATP + CoA + H+ + Succinylbenzoate → PPi + AMP + Succinylbenzoyl-CoA | cytosol | 6.2.1.26 | acAcidi_CDS_3703 | -
rxn03394 | NADPH + O2 + H+ + 2-Octaprenylphenol → H2O + NADP + 2-Octaprenyl-6-hydroxyphenol | cytosol | 1.14.13.- | acAcidi_CDS_3245 | -

Genes: acAcidi_CDS_4515, acAcidi_CDS_3779, acAcidi_CDS_4363, acAcidi_CDS_3699, acAcidi_CDS_4514, acAcidi_CDS_3703, acAcidi_CDS_4915, acAcidi_CDS_3745, acAcidi_CDS_3245

Subsystem: Ubiquinone and other terpenoid-quinone biosynthesis